AGORA2 Bacteroides sp 2 2 4: genome-scale metabolic model of Bacteroides sp 2 2 4 (version 2.01)
AGORA2 reconstructs the metabolism of human-associated microbes: drafts from KBase/ModelSEED refined with the DEMETER pipeline (Heinken et al. 2023, PMID 36658342).

The model has 2561 reactions, 2105 metabolites and 878 genes. Metabolites by compartment: cytosol 1251, extracellular space 427, periplasm 427.

Subsystems (reactions, genes):
- Transport, periplasmatic: 847, 0
- Exchange/demand reaction: 441, 113
- Drug metabolism: 351, 7
- Fatty acid synthesis: 115, 21
- Glycerophospholipid metabolism: 109, 25
- Nucleotide interconversion: 66, 38
- Folate metabolism: 31, 31
- Cell wall biosynthesis: 30, 20
- Lipopolysaccharide biosynthesis: 30, 13
- Valine, leucine, and isoleucine metabolism: 24, 16
- Glycolysis/gluconeogenesis: 24, 43
- Glycine, serine, alanine, and threonine metabolism: 21, 22
- Pentose phosphate pathway: 20, 27
- Arginine and proline metabolism: 18, 20
- Peptide metabolism: 18, 4
- Biotin metabolism: 17, 10
- Aminosugar metabolism: 17, 39
- Citric acid cycle: 17, 21
- Methionine and cysteine metabolism: 16, 22
- NAD metabolism: 16, 16
- Fructose and mannose metabolism: 15, 22
- Pentose and glucuronate interconversions: 14, 20
- Pyruvate metabolism: 14, 17
- Starch and sucrose metabolism: 14, 27
- Vitamin B2 metabolism: 14, 15
- Histidine metabolism: 14, 15
- Vitamin B6 metabolism: 13, 14
- Ubiquinone and other terpenoid-quinone biosynthesis: 13, 11
- Reactions with no subsystem: 13, 3
- Purine synthesis: 12, 13
- CoA synthesis: 11, 9
- Thiamine metabolism: 11, 16
- Alanine and aspartate metabolism: 11, 21
- Pyrimidine synthesis: 11, 17
- Phenylalanine metabolism: 11, 16
- Glutamate metabolism: 10, 13
- Tryptophan metabolism: 10, 14
- Terpenoid backbone biosynthesis: 10, 8
- Pyrimidine catabolism: 10, 10
- Lysine metabolism: 9, 9
- Purine catabolism: 9, 9
- Vitamin B12 metabolism: 8, 6
- Urea cycle: 6, 8
- Tyrosine metabolism: 5, 10
- Plant polysaccharide degradation: 5, 9
- Glyoxylate and dicarboxylate metabolism: 5, 4
- Inositol phosphate metabolism: 5, 5
- Propanoate metabolism: 5, 6
- Nucleotide salvage pathway: 4, 3
- Galactose metabolism: 4, 44
- Unassigned: 4, 7
- Fatty acid oxidation: 3, 10
- Butanoate metabolism: 3, 5
- Bile acid metabolism: 3, 0
- ROS detoxification: 3, 7
- Cholesterol metabolism: 2, 2
- Nucleotide sugar metabolism: 2, 4
- Others: 2, 3
- Sulfur metabolism: 2, 3
- Aminobenzoate degradation: 1, 3
- Phosphonate and phosphinate metabolism: 1, 1
- Glutathione metabolism: 1, 4
- Beta-alanine metabolism: 1, 1
- Benzoate degradation: 1, 1
- Heparan sulfate degradation: 1, 4
- tRNA Charging: 1, 1
- Tetrahydrobiopterin metabolism: 1, 1
- Miscellaneous: 1, 1
- Squalene and cholesterol synthesis: 1, 1
- Aminophosphonate metabolism: 1, 1
- Lipoate metabolism: 1, 1
- Zeatin biosynthesis: 1, 1

Biomass reaction biomass536: 0.0078094 acyl carrier protein + 0.029088 Peptidoglycan polymer (n subunits) + 0.50006 L-alanine + 0.0078094 S-Adenosyl-L-methionine + 0.28827 L-arginine + 0.23468 L-asparagine + 0.23468 L-aspartate + 40.1701 ATP + 0.0078094 calcium(2+) + 0.0078094 Chloride + 0.0078094 Coenzyme A + 0.0078094 Co2+ + 0.029088 core oligosaccharide lipid A + 0.12988 CTP + 0.0078094 Cu2+ + 0.08898 L-cysteine + 0.011747 dATP + 0.011747 dCTP + 0.011747 dGTP + DNA replication + 0.02504 dTDP-L-rhamnose + 0.011747 dTTP + 0.0078094 Flavin adenine dinucleotide oxidized + 0.0078094 Fe2+ + 0.0078094 Fe3+ + 0.25601 L-glutamine + 0.25601 L-glutamate + 0.5958 Glycine + 0.2091 GTP + 34.7965 Water + 0.092623 L-histidine + 0.28255 L-isoleucine + 0.0078094 potassium + 0.02504 KDO(2)-lipid IV(A) with laurate + 0.43866 L-leucine + 0.33355 L-lysine + 0.14934 L-methionine + 0.0078094 magnesium + 0.0078094 Mn2+ + 0.0078094 Nicotinamide adenine dinucleotide + 0.0078094 Nicotinamide adenine dinucleotide phosphate + 0.18056 L-phenylalanine + 0.21543 L-proline + Protein biosynthesis + 0.0078094 Pyridoxal 5-phosphate + 0.0078094 Riboflavin + RNA transcription + 0.2097 L-serine + 0.0078094 sulfate + 0.24665 L-threonine + 0.055157 L-tryptophan + 0.13425 L-tyrosine + 0.029088 Undecaprenyl diphosphate + 0.14027 UTP + 0.4116 L-valine + 0.0078094 Zinc => 0.029088 Peptidoglycan polymer (n-1 subunits) + 40 ADP + 0.0078094 apoprotein + Produced biomass + 40 proton + 39.9922 hydrogenphosphate + 0.6024 Diphosphate